Arginine and proline metabolism in Leptotrichia buccalis C-1013-b
Subsystem of AGORA 1.03 Leptotrichia buccalis C-1013-b, a genome-scale metabolic model of Leptotrichia buccalis C-1013-b. It holds 16 reactions and 14 genes.

1. 1-Pyrroline-4-hydroxy-2-carboxylate aminohydrolase (decyclizing)
   1-Pyrroline-4-hydroxy-2-carboxylate + H2O + H+ ⇌ 2,5-Dioxopentanoate + Ammonium  (cytosol)
   Genes: g.1972.peg.996

2. N-acetylornithine carbamoyltransferase
   N(2)-acetyl-L-ornithine + Carbamoyl phosphate → N-Acetyl-L-citrulline + phosphate  (cytosol)
   Genes: 523794.5.peg.649

3. acetylornithine transaminase, EC 2.6.1.11
   N(2)-acetyl-L-ornithine + 2-Oxoglutarate ⇌ 2-acetamido-5-oxopentanoate + L-glutamate(1-)  (cytosol)
   Genes: 523794.5.peg.647

4. glutamate 5-kinase, EC 2.7.2.11
   ATP + L-glutamate(1-) → ADP + L-Glutamate 5-phosphate  (cytosol)
   Genes: 523794.5.peg.2071

5. Glutamate-5-semialdehyde dehydrogenase, reversible
   L-Glutamate 5-phosphate + H+ + NADPH ⇌ L-Glutamate 5-semialdehyde + NADP+ + phosphate  (cytosol)
   Genes: 523794.5.peg.2070

6. ornithine transacetylase, EC 2.3.1.35
   N(2)-acetyl-L-ornithine + L-glutamate(1-) ⇌ N-acetyl-L-glutamate(2-) + Ornithine  (cytosol)
   Genes: 523794.5.peg.645

7. acetylglutamate kinase, EC 2.7.2.8
   N-acetyl-L-glutamate(2-) + ATP → N-acetyl-L-gamma-glutamyl phosphate(3-) + ADP  (cytosol)
   Genes: 523794.5.peg.646

8. Adenosylmethionine Decarboxylase, EC 4.1.1.50
   S-Adenosyl-L-methionine + H+ → S-Adenosylmethioninamine + CO2  (cytosol)

9. arginine decarboxylase, EC 4.1.1.19
   L-argininium(1+) + H+ → agmatinium(2+) + CO2  (cytosol)
   Genes: g.1972.peg.941

10. agmatinase, EC 3.5.3.11
   agmatinium(2+) + H2O → Putrescine + Urea  (cytosol)
   Genes: g.1972.peg.49

11. L-Erythro-4-Hydroxyglutamate:2-Oxoglutarate Aminotransferase, EC 2.6.1.23
   2-Oxoglutarate + erythro-4-hydroxy-L-glutamate(1-) → 4-hydroxy-2-oxoglutarate(2-) + L-glutamate(1-)  (cytosol)
   Genes: g.1972.peg.325

12. gamma-glutamyl-gamma aminobutyric acid dehydrogenase, EC 1.2.1.-
   gamma-glutamyl-gamma-butyraldehyde + H2O + NADP+ ⇌ gamma-glutamyl-gamma aminobutyric acid + 2 H+ + NADPH  (cytosol)
   Genes: g.1972.peg.2276

13. Gamma-glutamyl-gamma aminobutyric acid dehydrogenase, NAD
   gamma-glutamyl-gamma-butyraldehyde + H2O + NAD+ ⇌ gamma-glutamyl-gamma aminobutyric acid + 2 H+ + NADH  (cytosol)
   Genes: g.1972.peg.2276

14. methylthioadenosine nucleosidase, EC 3.2.2.16, 3.2.2.9
   5-Methylthioadenosine + H2O → 5-Methylthio-D-ribose + Adenine  (cytosol)
   Genes: g.1972.peg.1605 and g.1972.peg.1605

15. L-ProlineNADP+ 5-oxidoreductase
   NADP+ + L-proline ⇌ 1-Pyrroline-5-carboxylate + 2 H+ + NADPH  (cytosol)
   Genes: 523794.5.peg.1592

16. L-ProlineNAD+ 5-Oxidoreductase, EC 1.5.1.2, 1.5.99.8
   NAD+ + L-proline → 1-Pyrroline-5-carboxylate + 2 H+ + NADH  (cytosol)
   Genes: g.1972.peg.117

Genes: g.1972.peg.996, 523794.5.peg.646, 523794.5.peg.649, 523794.5.peg.647, g.1972.peg.49, g.1972.peg.941, g.1972.peg.325, 523794.5.peg.2070, g.1972.peg.2276, 523794.5.peg.2071, g.1972.peg.1605, 523794.5.peg.645, 523794.5.peg.1592, g.1972.peg.117